Phenylalanine metabolism in Ilyobacter polytropus (strain DSM 2926 / CuHBu1)
Subsystem of Path2Models BMID000000140881, a genome-scale metabolic model of Ilyobacter polytropus (strain DSM 2926 / CuHBu1). It holds 8 reactions and 14 genes.
The model assigns no subsystems; reactions are grouped by the KEGG pathway of their KEGG reaction, so a group may be only a fragment of its pathway. Arrows are two-way because the pipeline did not curate directions.

1. L-Phenylalanine:2-oxoglutarate aminotransferase (MNXR32168_i), EC 2.6.1.1, 2.6.1.24, 2.6.1.42, 2.6.1.5, 2.6.1.57, 2.6.1.58, 2.6.1.60, 2.6.1.7, 2.6.1.9
   2-oxoglutarate + L-phenylalanine <=> keto-phenylpyruvate + L-glutamate  (intracellular)
   Genes: Ilyop_2409 or Ilyop_1685 or Ilyop_2702 or Ilyop_1756 or Ilyop_2504

2. L-phenylalanine:NAD+ oxidoreductase (deaminating) (MNXR7121_i), EC 1.4.1.20, 1.4.1.9
   H2O + NAD(+) + L-phenylalanine <=> H(+) + NADH(2-) + NH4(+) + keto-phenylpyruvate  (intracellular)
   Genes: Ilyop_1685 or Ilyop_1756 or Ilyop_2409 or Ilyop_2504 or Ilyop_2702

3. (S)-3-hydroxyacyl-CoA:NAD+ oxidoreductase (MNXR60328_i), EC 1.1.1.157, 1.1.1.35
   H(+) + NADH(2-) + 3-oxoadipyl-CoA(5-) <=> 3-hydroxyadipyl-CoA + NAD(+)  (intracellular)
   Genes: Ilyop_0141 or MetaCyc_GJ9I_148_MONOMER

4. acetaldehyde:NAD+ oxidoreductase (CoA-acetylating) (MNXR353_i), EC 1.2.1.10
   H(+) + NADH(2-) + acetyl-CoA(4-) <=> CoA + acetaldehyde + NAD(+)  (intracellular)
   Genes: Ilyop_1230 or MetaCyc_GJ9I_2447_MONOMER

5. Phenylethylalcohol:NAD+ oxidoreductase (MNXR15084_i), EC 1.1.1.1, 1.1.1.90
   H(+) + NADH(2-) + phenylacetaldehyde <=> 2-phenylethanol + NAD(+)  (intracellular)
   Genes: MetaCyc_GJ9I_522_MONOMER or MetaCyc_GJ9I_666_MONOMER or MetaCyc_GJ9I_1256_MONOMER

6. L-Phenylalanine:oxygen oxidoreductase (deaminating) (MNXR10200_i), EC 1.4.3.2
   H2O + dioxygen + L-phenylalanine <=> NH4(+) + keto-phenylpyruvate + hydrogen peroxide  (intracellular)
   Genes: Ilyop_1685 or Ilyop_1756 or Ilyop_2409 or Ilyop_2504 or Ilyop_2702

7. L-phenylalanine:pyruvate aminotransferase (MNXR8072_i), EC 2.6.1.58
   pyruvate + L-phenylalanine <=> keto-phenylpyruvate + L-alanine zwitterion  (intracellular)
   Genes: Ilyop_1685 or Ilyop_1756 or Ilyop_2409 or Ilyop_2504 or Ilyop_2702

8. N-Benzoylglycine amidohydrolase (MNXR3787_i), EC 3.5.1.32
   benzoate + glycine <=> N-benzoylglycine + H2O  (intracellular)
   Genes: Ilyop_2672 or MetaCyc_GJ9I_2762_MONOMER

Genes: Ilyop_2409, Ilyop_1685, Ilyop_2702, Ilyop_1756, Ilyop_2504, Ilyop_2672, MetaCyc_GJ9I_2762_MONOMER, Ilyop_0141, MetaCyc_GJ9I_148_MONOMER, Ilyop_1230, MetaCyc_GJ9I_2447_MONOMER, MetaCyc_GJ9I_522_MONOMER, MetaCyc_GJ9I_666_MONOMER, MetaCyc_GJ9I_1256_MONOMER